Amino sugar and nucleotide sugar metabolism in Selenomonas artemidis (metagenomic species pangenome msp_0603c)
Subsystem of Gut microbiome atlas model msp_0603c, a genome-scale metabolic model of Selenomonas artemidis (metagenomic species pangenome msp_0603c). It holds 14 reactions.
The model file names no subsystems; reactions are grouped by the subsystem or pathway that their identifiers have in BiGG, VMH, KEGG or MetaCyc, so a group may be only a fragment of its pathway.

- ATP + GLUM -> ADP + D-Glucosamine phosphate in the cytosol. ATP:D-glucosamine phosphotransferase (EC 2.7.1.1, 2.7.1.8), no gene assigned.
- D-Glucosamine1-phosphate <-> D-Glucosamine phosphate in the cytosol. D-Glucosamine 1-phosphate 1,6-phosphomutase (EC 5.4.2.10, 5.4.2.2), no gene assigned.
- H2O + N-Acetyl-D-glucosamine 6-phosphate -> Acetate + D-Glucosamine phosphate in the cytosol. N-Acetyl-D-glucosamine-6-phosphate amidohydrolase (EC 3.5.1.25), no gene assigned.
- CDP-glucose -> H2O + CDP-4-dehydro-6-deoxy-D-glucose in the cytosol. CDPglucose 4,6-hydro-lyase (EC 4.2.1.45), no gene assigned.
- NADH + H+ + CDP-4-dehydro-6-deoxy-D-glucose -> H2O + NAD + CDP-4-dehydro-3,6-dideoxy-D-glucose in the cytosol. CDP-4-dehydro-3,6-dideoxy-D-glucose:NAD+ 3-oxydoreductase (EC 1.17.1.1), no gene assigned.
- NADPH + H+ + CDP-4-dehydro-6-deoxy-D-glucose -> H2O + NADP + CDP-4-dehydro-3,6-dideoxy-D-glucose in the cytosol. CDP-4-dehydro-3,6-dideoxy-D-glucose:NADP+ 3-oxydoreductase (EC 1.17.1.1), no gene assigned.
- Acetyl-CoA + D-Glucosamine1-phosphate -> CoA + H+ + N-Acetyl-D-glucosamine1-phosphate in the cytosol. Acetyl-CoA:D-glucosamine-1-phosphate N-acetyltransferase (EC 2.3.1.157, 2.3.1.4), no gene assigned.
- UTP + N-Acetyl-D-glucosamine1-phosphate <-> PPi + UDP-N-acetylglucosamine in the cytosol. UTP:N-acetyl-alpha-D-glucosamine-1-phosphate uridylyltransferase (EC 2.7.7.23), no gene assigned.
- UDP-N-acetylglucosamine <-> UDP-N-acetyl-D-galactosamine in the cytosol. UDP-N-acetyl-D-glucosamine 4-epimerase (EC 5.1.3.7), no gene assigned.
- UDP-N-acetylglucosamine <-> UDP-N-acetyl-D-mannosamine in the cytosol. UDP-N-acetyl-D-glucosamine 2-epimerase (EC 5.1.3.14), no gene assigned.
- H2O + UDP-N-acetyl-D-mannosamine -> UDP + N-Acetyl-D-mannosamine in the cytosol. rxn01953 (EC 3.1.4.-, 5.1.3.14), no gene assigned.
- UDP-N-acetylglucosamine + Phosphoenolpyruvate <-> Phosphate + H+ + UDP-N-acetylglucosamine enolpyruvate in the cytosol. Phosphoenolpyruvate:UDP-N-acetyl-D-glucosamine (EC 2.5.1.7), no gene assigned.
- NADH + H+ + UDP-N-acetylglucosamine enolpyruvate -> NAD + UDP-MurNAc in the cytosol. UDP-N-acetylmuramate:NADP+ oxidoreductase (EC 1.1.1.158), no gene assigned.
- NADPH + H+ + UDP-N-acetylglucosamine enolpyruvate -> NADP + UDP-MurNAc in the cytosol. UDP-N-acetylmuramate:NADP+ oxidoreductase (EC 1.1.1.158), no gene assigned.